A KEGG organism pathway
Organism: Bacillus velezensis SQR9 (Prokaryotes > Bacteria > Bacilli > Bacillus)
The steps and any description are KEGG's general ones. This genome's genes are matched to them by orthology.

[Reactions]
  Digalactosylceramide => Galactosylceramide. Digalactosylceramide + H2O <=> Galactosylceramide + D-Galactose (R04019, EC 3.2.1.22). Catalysed by alpha-galactosidase: melA (V529_30070).
  Glucosylceramide => N-Acylsphingosine. Glucosylceramide + H2O <=> D-Glucose + N-Acylsphingosine (R01498, EC 3.2.1.45). Catalysed by glucosylceramidase: V529_19680.
  alpha-D-Galactosyl-(1->4)-beta-D-galactosyl-(1->4)-beta-D-glucosyl-(1<->1)-ceramide => Lactosylceramide. alpha-D-Galactosyl-(1->4)-beta-D-galactosyl-(1->4)-beta-D-glucosyl-(1<->1)-ceramide + H2O <=> D-Galactose + Lactosylceramide (R03618, EC 3.2.1.22). Catalysed by alpha-galactosidase: melA.
  D-Glucosylsphingosine => Sphingosine. D-Glucosylsphingosine + H2O <=> D-Glucose + Sphingosine (R13178, EC 3.2.1.45). Catalysed by glucosylceramidase: V529_19680.

Name of this pathway: Sphingolipid metabolism - Bacillus velezensis SQR9
KEGG pathway bamy00600
Class: Metabolism > Lipid metabolism
